O-glycan degradation in Salmonella enterica subsp enterica serovar Enteritidis str 17927
Subsystem of AGORA2 Salmonella enterica subsp enterica serovar Enteritidis str 17927, a genome-scale metabolic model of Salmonella enterica subsp enterica serovar Enteritidis str 17927, version 2.01. It holds 5 reactions and 4 genes.

1. GD1b synthase (GD1BS)
   CMP-N-acetyl-beta-neuraminate(2-) + ganglioside GM1 ⇌ CMP + GD1b + H+  (cytosol)
   Genes: WP_000348077.1 or SEEE7927_RS39160

2. GD2 synthase (GD2S)
   N-Acetyl-D-galactosaminyl-1,4-beta-N-acetylneuraminyl-2,3-alpha-D- galactosyl-1,4-beta-D-glucosylceramide + CMP-N-acetyl-beta-neuraminate(2-) ⇌ CMP + GD2 + H+  (cytosol)
   Genes: SEEE7927_RS39160 or WP_000348077.1

3. GQ1 synthase (GQ1S)
   CMP-N-acetyl-beta-neuraminate(2-) + GT1a ⇌ CMP + GQ1 + H+  (cytosol)
   Genes: SEEE7927_RS39160 or WP_000348077.1

4. GT1b synthase (GT1BS)
   CMP-N-acetyl-beta-neuraminate(2-) + N-acetylneuraminosyl-D-galactosyl-N-acetyl-D-galactosaminyl-(N-acetylneuraminosyl)-D-galactosyl-D-glucosylceramide dianion ⇌ CMP + GT1b + H+  (cytosol)
   Genes: WP_000348077.1 or SEEE7927_RS39160

5. Sialidase, Cytosol (Neu2) (NEU23)
   GT1b + H2O → N-acetylneuraminate + GD1b  (cytosol)
   Genes: WP_000871548.1 or SEEE7927_RS43450